One subsystem of BiGGr 562_63041, a genome-scale metabolic model of Escherichia coli (genome 562.63041): 29 reactions and 10 genes.
The model file names no subsystems; reactions are grouped by the subsystem or pathway that their identifiers have in BiGG, VMH, KEGG or MetaCyc, so a group may be only a fragment of its pathway.

1. 3-cis-2-trans-enoyl-CoA isomerase, EC 5.3.3.8
   oleoyl-CoA(4-) ⇌ trans-2-octadecenoyl-CoA(4-)  (cytosol)
   Genes: AOPENELP_04368

2. 3-hydroxyacyl-CoA dehydratase (3-hydroxyoctadecanoyl-CoA), EC 4.2.1.134, 4.2.1.17
   (3S)-3-hydroxyoctadecanoyl-CoA(4-) ⇌ H2O + trans-2-octadecenoyl-CoA(4-)  (cytosol)
   Genes: AOPENELP_01420 or AOPENELP_04368
   Rhea 78603

3. 3-cis-2-trans-enoyl-CoA isomerase, EC 5.3.3.8
   (9Z)-myristoleoyl-CoA(4-) ⇌ trans-tetradec-2-enoyl-CoA(4-)  (cytosol)
   Genes: AOPENELP_04368

4. 3-hydroxyacyl-CoA dehydratase (3-hydroxytetradecanoyl-CoA), EC 4.2.1.17, 4.2.1.74
   (S)-3-hydroxytetradecanoyl-CoA(4-) ⇌ H2O + trans-tetradec-2-enoyl-CoA(4-)  (cytosol)
   Genes: AOPENELP_01420 or AOPENELP_04368
   Rhea 31171

5. 3-cis-2-trans-enoyl-CoA isomerase, EC 5.3.3.8
   palmitoleoyl-CoA(4-) ⇌ (E)-hexadec-2-enoyl-CoA(4-)  (cytosol)
   Genes: AOPENELP_04368
   Rhea 28771

6. 3-hydroxyacyl-CoA dehydratase (3-hydroxyhexadecanoyl-CoA), EC 4.2.1.17, 4.2.1.74
   (S)-3-hydroxypalmitoyl-CoA(4-) ⇌ H2O + (E)-hexadec-2-enoyl-CoA(4-)  (cytosol)
   Genes: AOPENELP_01420 or AOPENELP_04368
   Rhea 31163

7. 3-hydroxyacyl-CoA dehydratase (3-hydroxydecanoyl-CoA), EC 4.2.1.17, 4.2.1.74
   (S)-3-hydroxydecanoyl-CoA(4-) ⇌ trans-dec-2-enoyl-CoA(4-) + H2O  (cytosol)
   Genes: AOPENELP_01420 or AOPENELP_04368
   Rhea 31191

8. acetyl-CoA carboxylase, EC 6.4.1.2
   acetyl-CoA(4-) + ATP(4-) + hydrogencarbonate → ADP(3-) + hydron + malonyl-CoA(5-) + phosphate  (cytosol)
   Genes: AOPENELP_01444 and AOPENELP_00506 and AOPENELP_00505 and AOPENELP_03543
   Rhea 11308

9. 3-hydroxyacyl-CoA dehydrogenase (3-oxotetradecanoyl-CoA), EC 1.1.1.211, 1.1.1.35
   3-oxotetradecanoyl-CoA(4-) + hydron + NADH(2-) ⇌ (S)-3-hydroxytetradecanoyl-CoA(4-) + NAD(1-)  (cytosol)
   Genes: AOPENELP_04368 or AOPENELP_01420
   Rhea 31167

10. 3-hydroxyacyl-CoA dehydrogenase (3-oxodecanoyl-CoA), EC 1.1.1.211, 1.1.1.35
   3-oxodecanoyl-CoA(4-) + hydron + NADH(2-) ⇌ (S)-3-hydroxydecanoyl-CoA(4-) + NAD(1-)  (cytosol)
   Genes: AOPENELP_04368 or AOPENELP_01420
   Rhea 31187

11. 3-hydroxyacyl-CoA dehydrogenase (3-oxododecanoyl-CoA), EC 1.1.1.211, 1.1.1.35
   3-oxolauroyl-CoA(4-) + hydron + NADH(2-) ⇌ (S)-3-hydroxylauroyl-CoA(4-) + NAD(1-)  (cytosol)
   Genes: AOPENELP_04368 or AOPENELP_01420
   Rhea 31179

12. 3-hydroxyacyl-CoA dehydratase (3-hydroxydodecanoyl-CoA), EC 4.2.1.17, 4.2.1.74
   (S)-3-hydroxylauroyl-CoA(4-) ⇌ trans-dodec-2-enoyl-CoA(4-) + H2O  (cytosol)
   Genes: AOPENELP_01420 or AOPENELP_04368
   Rhea 31075

13. 3-hydroxyacyl-CoA dehydrogenase (3-oxohexadecanoyl-CoA), EC 1.1.1.211, 1.1.1.35
   3-oxopalmitoyl-CoA(4-) + hydron + NADH(2-) ⇌ (S)-3-hydroxypalmitoyl-CoA(4-) + NAD(1-)  (cytosol)
   Genes: AOPENELP_01420 or AOPENELP_04368
   Rhea 31159

14. 3-hydroxyacyl-CoA dehydrogenase (acetoacetyl-CoA), EC 1.1.1.35
   acetoacetyl-CoA(4-) + hydron + NADH(2-) ⇌ (S)-3-hydroxybutanoyl-CoA(4-) + NAD(1-)  (cytosol)
   Genes: AOPENELP_04368 or AOPENELP_01420
   Rhea 30799

15. 3-hydroxyacyl-CoA dehydratase (3-hydroxybutanoyl-CoA), EC 4.2.1.150, 4.2.1.17, 4.2.1.55
   (S)-3-hydroxybutanoyl-CoA(4-) ⇌ crotonoyl-CoA(4-) + H2O  (cytosol)
   Genes: AOPENELP_01420 or AOPENELP_04368
   Rhea 26558

16. 3-hydroxyacyl-CoA dehydrogenase (3-oxohexanoyl-CoA), EC 1.1.1.211, 1.1.1.35
   3-oxohexanoyl-CoA(4-) + hydron + NADH(2-) ⇌ (S)-3-hydroxyhexanoyl-CoA(4-) + NAD(1-)  (cytosol)
   Genes: AOPENELP_04368 or AOPENELP_01420
   Rhea 31143

17. 3-hydroxyacyl-CoA dehydratase (3-hydroxyhexanoyl-CoA), EC 4.2.1.17, 4.2.1.74
   (S)-3-hydroxyhexanoyl-CoA(4-) ⇌ H2O + trans-hex-2-enoyl-CoA(4-)  (cytosol)
   Genes: AOPENELP_01420 or AOPENELP_04368
   Rhea 30547

18. 3-hydroxyacyl-CoA dehydrogenase (3-oxooctanoyl-CoA), EC 1.1.1.211, 1.1.1.35
   3-oxooctanoyl-CoA(4-) + hydron + NADH(2-) ⇌ (S)-3-hydroxyoctanoyl-CoA(4-) + NAD(1-)  (cytosol)
   Genes: AOPENELP_04368 or AOPENELP_01420
   Rhea 31195

19. 3-hydroxyacyl-CoA dehydratase (3-hydroxyoctanoyl-CoA), EC 4.2.1.17, 4.2.1.74
   (S)-3-hydroxyoctanoyl-CoA(4-) ⇌ H2O + trans-oct-2-enoyl-CoA(4-)  (cytosol)
   Genes: AOPENELP_01420 or AOPENELP_04368
   Rhea 31199

20. 3-hydroxyacyl-CoA dehydrogenase (3-oxooctadecanoyl-CoA), peroxisomal, EC 1.1.1.35
   3-oxooctadecanoyl-CoA(4-) + hydron + NADH(2-) ⇌ (3S)-3-hydroxyoctadecanoyl-CoA(4-) + NAD(1-)  (cytosol)
   Genes: AOPENELP_04368 or AOPENELP_01420
   Rhea 78739

21. acetyl-CoA C-acyltransferase (tetradecanoyl-CoA) (r)
   acetyl-CoA(4-) + myristoyl-CoA(4-) ⇌ 3-oxopalmitoyl-CoA(4-) + coenzyme A(4-)  (cytosol)
   Genes: AOPENELP_01419 or AOPENELP_04369
   Rhea 18161

22. acetyl-CoA C-acyltransferase (butanoyl-CoA) (r), EC 2.3.1.16, 2.3.1.9
   acetyl-CoA(4-) + butyryl-CoA(4-) ⇌ 3-oxohexanoyl-CoA(4-) + coenzyme A(4-)  (cytosol)
   Genes: AOPENELP_01419 or AOPENELP_04369
   Rhea 31111

23. acetyl-CoA C-acyltransferase (hexanoyl-CoA) (r), EC 2.3.1.9
   acetyl-CoA(4-) + hexanoyl-CoA(4-) ⇌ 3-oxooctanoyl-CoA(4-) + coenzyme A(4-)  (cytosol)
   Genes: AOPENELP_01419 or AOPENELP_04369
   Rhea 31203

24. acetyl-CoA C-acyltransferase (octanoyl-CoA) (r), EC 2.3.1.16, 2.3.1.9
   acetyl-CoA(4-) + octanoyl-CoA(4-) ⇌ 3-oxodecanoyl-CoA(4-) + coenzyme A(4-)  (cytosol)
   Genes: AOPENELP_01419 or AOPENELP_04369
   Rhea 31087

25. acetyl-CoA C-acyltransferase (decanoyl-CoA) (r), EC 2.3.1.9
   acetyl-CoA(4-) + decanoyl-CoA(4-) ⇌ 3-oxolauroyl-CoA(4-) + coenzyme A(4-)  (cytosol)
   Genes: AOPENELP_04369 or AOPENELP_01419
   Rhea 31183

26. acetyl-CoA C-acyltransferase (dodecanoyl-CoA) (r)
   acetyl-CoA(4-) + lauroyl-CoA(4-) ⇌ 3-oxotetradecanoyl-CoA(4-) + coenzyme A(4-)  (cytosol)
   Genes: AOPENELP_01419 or AOPENELP_04369
   Rhea 31091

27. acetyl-CoA C-acetyltransferase, EC 2.3.1.9
   2 acetyl-CoA(4-) ⇌ acetoacetyl-CoA(4-) + coenzyme A(4-)  (cytosol)
   Genes: AOPENELP_01539 or AOPENELP_01419 or AOPENELP_04369
   Rhea 21036

28. acetyl-CoA acyltransferase (hexadecanoyl-CoA), (r)
   3-oxooctadecanoyl-CoA(4-) + coenzyme A(4-) ⇌ acetyl-CoA(4-) + palmitoyl-CoA(4-)  (cytosol)
   Genes: AOPENELP_01419 or AOPENELP_04369
   Rhea 35279

29. acetyl-CoA:oxalate CoA-transferase
   acetyl-CoA(4-) + oxalate(2-) ⇌ acetate + oxalyl-CoA(5-)  (cytosol)
   Genes: AOPENELP_01402
   Rhea 37883

Genes: AOPENELP_01420, AOPENELP_04368, AOPENELP_01444, AOPENELP_00506, AOPENELP_00505, AOPENELP_03543, AOPENELP_01419, AOPENELP_04369, AOPENELP_01539, AOPENELP_01402

Subsystem: Membrane Lipid Metabolism